Fatty acid synthesis in Cutibacterium acnes SK182
Subsystem of AGORA2 Cutibacterium acnes SK182, a genome-scale metabolic model of Cutibacterium acnes SK182, version 2.01. It holds 117 reactions and 10 genes.

reaction | equation | compartment | EC | gene rule | PMID
2-methylpropionyl-ACPmalonyl-[acyl-carrier-protein] C-acyltransferase (decarboxylating) | 2-methylpropionyl-ACP,isobutyryl-ACP + proton + Malonyl-[acyl-carrier protein] → 4-methyl-3-oxo-pentanoyl-ACP + acyl carrier protein + Carbon dioxide | cytosol | 2.3.1.41 | HMPREF9205_RS08225 and HMPREF9205_RS08215 | -
4-methyl-3-oxo-pentanoyl-ACPNADP+ oxidoreductase | 4-methyl-3-oxo-pentanoyl-ACP + proton + Nicotinamide adenine dinucleotide phosphate - reduced ⇌ 4-methyl-3-hydroxy-pentanoyl-ACP + Nicotinamide adenine dinucleotide phosphate | cytosol | 1.1.1.100 | HMPREF9205_RS03600 or HMPREF9205_RS04380 or HMPREF9205_RS05440 | -
3-methylbutanoyl-ACPmalonyl-[acyl-carrier-protein] C-acyltransferase (decarboxylating) | 3-methylbutanoyl-ACP,isovaleryl-ACP + proton + Malonyl-[acyl-carrier protein] → 5-methyl-3-oxo-hexanoyl-ACP + acyl carrier protein + Carbon dioxide | cytosol | 2.3.1.41 | HMPREF9205_RS08215 and HMPREF9205_RS08225 | -
5-methyl-3-oxo-hexanoyl-ACPNADP+ oxidoreductase | 5-methyl-3-oxo-hexanoyl-ACP + proton + Nicotinamide adenine dinucleotide phosphate - reduced ⇌ 5-methyl-3-hydroxy-hexanoyl-ACP + Nicotinamide adenine dinucleotide phosphate | cytosol | 1.1.1.100 | HMPREF9205_RS03600 or HMPREF9205_RS05440 or HMPREF9205_RS04380 | -
5-methyl-3-hydroxy-hexanoyl-ACP hydro-lyase | 5-methyl-3-hydroxy-hexanoyl-ACP → 5-methyl-trans-hex-2-enoyl-ACP + Water | cytosol | 4.2.1.59 | - | -
5-methyl-trans-hex-2-enoyl-ACPNAD+ oxidoreductase (A-specific) | 5-methyl-trans-hex-2-enoyl-ACP + proton + Nicotinamide adenine dinucleotide - reduced → 5-methyl-hexanoyl-ACP + Nicotinamide adenine dinucleotide | cytosol | 1.3.1.9 | HMPREF9205_RS04385 | -
5-methyl-hexanoyl-ACPmalonyl-[acyl-carrier-protein] C-acyltransferase (decarboxylating) | 5-methyl-hexanoyl-ACP + proton + Malonyl-[acyl-carrier protein] → 7-methyl-3-oxo-octanoyl-ACP + acyl carrier protein + Carbon dioxide | cytosol | 2.3.1.41 | HMPREF9205_RS08215 and HMPREF9205_RS08225 | -
7-methyl-3-oxo-octanoyl-ACPNADP+ oxidoreductase | 7-methyl-3-oxo-octanoyl-ACP + proton + Nicotinamide adenine dinucleotide phosphate - reduced ⇌ 7-methyl-3-hydroxy-octanoyl-ACP + Nicotinamide adenine dinucleotide phosphate | cytosol | 1.1.1.100 | HMPREF9205_RS03600 or HMPREF9205_RS04380 or HMPREF9205_RS05440 | -
7-methyl-3-hydroxy-octanoyl-ACP hydro-lyase | 7-methyl-3-hydroxy-octanoyl-ACP → 7-methyl-trans-oct-2-enoyl-ACP + Water | cytosol | 4.2.1.59 | - | -
7-methyl-trans-oct-2-enoyl-ACPNAD+ oxidoreductase (A-specific) | 7-methyl-trans-oct-2-enoyl-ACP + proton + Nicotinamide adenine dinucleotide - reduced → 7-methyl-octanoyl-ACP + Nicotinamide adenine dinucleotide | cytosol | 1.3.1.9 | HMPREF9205_RS04385 | -
7-methyl-octanoyl-ACPmalonyl-[acyl-carrier-protein] C-acyltransferase (decarboxylating) | 7-methyl-octanoyl-ACP + proton + Malonyl-[acyl-carrier protein] → 9-methyl-3-oxo-decanoyl-ACP + acyl carrier protein + Carbon dioxide | cytosol | 2.3.1.41 | HMPREF9205_RS08225 and HMPREF9205_RS08215 | -
9-methyl-3-oxo-decanoyl-ACPNADP+ oxidoreductase | 9-methyl-3-oxo-decanoyl-ACP + proton + Nicotinamide adenine dinucleotide phosphate - reduced ⇌ 9-methyl-3-hydroxy-decanoyl-ACP + Nicotinamide adenine dinucleotide phosphate | cytosol | 1.1.1.100 | HMPREF9205_RS03600 or HMPREF9205_RS04380 or HMPREF9205_RS05440 | -
9-methyl-3-hydroxy-decanoyl-ACP hydro-lyase | 9-methyl-3-hydroxy-decanoyl-ACP → 9-methyl-trans-dec-2-enoyl-ACP + Water | cytosol | 4.2.1.59 | - | -
9-methyl-trans-dec-2-enoyl-ACPNAD+ oxidoreductase (A-specific) | 9-methyl-trans-dec-2-enoyl-ACP + proton + Nicotinamide adenine dinucleotide - reduced → 9-methyl-decanoyl-ACP + Nicotinamide adenine dinucleotide | cytosol | 1.3.1.9 | HMPREF9205_RS04385 | -
9-methyl-decanoyl-ACPmalonyl-[acyl-carrier-protein] C-acyltransferase (decarboxylating) | 9-methyl-decanoyl-ACP + proton + Malonyl-[acyl-carrier protein] → 11-methyl-3-oxo-dodecanoyl-ACP + acyl carrier protein + Carbon dioxide | cytosol | 2.3.1.41 | HMPREF9205_RS08215 and HMPREF9205_RS08225 | -
11-methyl-3-oxo-dodecanoyl-ACPNADP+ oxidoreductase | 11-methyl-3-oxo-dodecanoyl-ACP + proton + Nicotinamide adenine dinucleotide phosphate - reduced ⇌ 11-methyl-3-hydroxy-dodecanoyl-ACP + Nicotinamide adenine dinucleotide phosphate | cytosol | 1.1.1.100 | HMPREF9205_RS03600 or HMPREF9205_RS05440 or HMPREF9205_RS04380 | -
11-methyl-3-hydroxy-dodecanoyl-ACP hydro-lyase | 11-methyl-3-hydroxy-dodecanoyl-ACP → 11-methyl-trans-dodec-2-enoyl-ACP + Water | cytosol | 4.2.1.59 | - | -
11-methyl-trans-dodec-2-enoyl-ACPNAD+ oxidoreductase (A-specific) | 11-methyl-trans-dodec-2-enoyl-ACP + proton + Nicotinamide adenine dinucleotide - reduced → 11-methyl-dodecanoyl-ACP + Nicotinamide adenine dinucleotide | cytosol | 1.3.1.9 | HMPREF9205_RS04385 | -
11-methyl-dodecanoyl-ACPmalonyl-[acyl-carrier-protein] C-acyltransferase (decarboxylating) | 11-methyl-dodecanoyl-ACP + proton + Malonyl-[acyl-carrier protein] → 13-methyl-3-oxo-tetra-decanoyl-ACP + acyl carrier protein + Carbon dioxide | cytosol | 2.3.1.41 | HMPREF9205_RS08215 and HMPREF9205_RS08225 | -
13-methyl-3-oxo-tetra-decanoyl-ACPNADP+ oxidoreductase | 13-methyl-3-oxo-tetra-decanoyl-ACP + proton + Nicotinamide adenine dinucleotide phosphate - reduced ⇌ 13-methyl-3-hydroxy-tetra-decanoyl-ACP + Nicotinamide adenine dinucleotide phosphate | cytosol | 1.1.1.100 | HMPREF9205_RS03600 or HMPREF9205_RS04380 or HMPREF9205_RS05440 | -
13-methyl-3-hydroxy-tetra-decanoyl-ACP hydro-lyase | 13-methyl-3-hydroxy-tetra-decanoyl-ACP → 13-methyl-trans-tetra-dec-2-enoyl-ACP + Water | cytosol | 4.2.1.59 | - | -
13-methyl-trans-tetra-dec-2-enoyl-ACPNAD+ oxidoreductase (A-specific) | 13-methyl-trans-tetra-dec-2-enoyl-ACP + proton + Nicotinamide adenine dinucleotide - reduced → 13-methyl-tetra-decanoyl-ACP + Nicotinamide adenine dinucleotide | cytosol | 1.3.1.9 | HMPREF9205_RS04385 | -
13-methyl-tetra-decanoyl-ACPmalonyl-[acyl-carrier-protein] C-acyltransferase (decarboxylating) | 13-methyl-tetra-decanoyl-ACP + proton + Malonyl-[acyl-carrier protein] → 15-methyl-3-oxo-hexa-decanoyl-ACP + acyl carrier protein + Carbon dioxide | cytosol | 2.3.1.41 | HMPREF9205_RS08225 and HMPREF9205_RS08215 | -
15-methyl-3-oxo-hexa-decanoyl-ACPNADP+ oxidoreductase | 15-methyl-3-oxo-hexa-decanoyl-ACP + proton + Nicotinamide adenine dinucleotide phosphate - reduced ⇌ 15-methyl-3-hydroxy-hexa-decanoyl-ACP + Nicotinamide adenine dinucleotide phosphate | cytosol | 1.1.1.100 | HMPREF9205_RS03600 or HMPREF9205_RS04380 or HMPREF9205_RS05440 | -
15-methyl-3-hydroxy-hexa-decanoyl-ACP hydro-lyase | 15-methyl-3-hydroxy-hexa-decanoyl-ACP → 15-methyl-trans-hexa-dec-2-enoyl-ACP + Water | cytosol | 4.2.1.59 | - | -
15-methyl-trans-hexa-dec-2-enoyl-ACPNAD+ oxidoreductase (A-specific) | 15-methyl-trans-hexa-dec-2-enoyl-ACP + proton + Nicotinamide adenine dinucleotide - reduced → 15-methyl-hexa-decanoyl-ACP + Nicotinamide adenine dinucleotide | cytosol | 1.3.1.9 | HMPREF9205_RS04385 | -
4-methyl-3-oxo-hexanoyl-ACPmalonyl-[acyl-carrier-protein] C-acyltransferase (decarboxylating) | 2-methylbutanoyl-ACP,2-methylbutyryl-ACP + proton + Malonyl-[acyl-carrier protein] → 4-methyl-3-oxo-hexanoyl-ACP + acyl carrier protein + Carbon dioxide | cytosol | 2.3.1.41 | HMPREF9205_RS08225 and HMPREF9205_RS08215 | -
4-methyl-3-oxo-hexanoyl-ACPNADP+ oxidoreductase | 4-methyl-3-oxo-hexanoyl-ACP + proton + Nicotinamide adenine dinucleotide phosphate - reduced ⇌ 4-methyl-3-hydroxy-hexanoyl-ACP + Nicotinamide adenine dinucleotide phosphate | cytosol | 1.1.1.100 | HMPREF9205_RS03600 or HMPREF9205_RS04380 or HMPREF9205_RS05440 | -
4-methyl-3-hydroxy-hexanoyl-ACP hydro-lyase | 4-methyl-3-hydroxy-hexanoyl-ACP → 4-methyl-trans-hex-2-enoyl-ACP + Water | cytosol | 4.2.1.59 | - | -
4-methyl-trans-hex-2-enoyl-ACPNAD+ oxidoreductase (A-specific) | 4-methyl-trans-hex-2-enoyl-ACP + proton + Nicotinamide adenine dinucleotide - reduced → 4-methyl-hexanoyl-ACP + Nicotinamide adenine dinucleotide | cytosol | 1.3.1.9 | HMPREF9205_RS04385 | -
4-methyl-hexanoyl-ACPmalonyl-[acyl-carrier-protein] C-acyltransferase (decarboxylating) | 4-methyl-hexanoyl-ACP + proton + Malonyl-[acyl-carrier protein] → 6-methyl-3-oxo-octanoyl-ACP + acyl carrier protein + Carbon dioxide | cytosol | 2.3.1.41 | HMPREF9205_RS08225 and HMPREF9205_RS08215 | -
6-methyl-3-oxo-octanoyl-ACPNADP+ oxidoreductase | 6-methyl-3-oxo-octanoyl-ACP + proton + Nicotinamide adenine dinucleotide phosphate - reduced ⇌ 6-methyl-3-hydroxy-octanoyl-ACP + Nicotinamide adenine dinucleotide phosphate | cytosol | 1.1.1.100 | HMPREF9205_RS05440 or HMPREF9205_RS04380 or HMPREF9205_RS03600 | -
6-methyl-3-hydroxy-octanoyl-ACP hydro-lyase | 6-methyl-3-hydroxy-octanoyl-ACP → 6-methyl-trans-oct-2-enoyl-ACP + Water | cytosol | 4.2.1.59 | - | -
6-methyl-trans-oct-2-enoyl-ACPNAD+ oxidoreductase (A-specific) | 6-methyl-trans-oct-2-enoyl-ACP + proton + Nicotinamide adenine dinucleotide - reduced → 6-methyl-octanoyl-ACP + Nicotinamide adenine dinucleotide | cytosol | 1.3.1.9 | HMPREF9205_RS04385 | -
6-methyl-octanoyl-ACPmalonyl-[acyl-carrier-protein] C-acyltransferase (decarboxylating) | 6-methyl-octanoyl-ACP + proton + Malonyl-[acyl-carrier protein] → 8-methyl-3-oxo-decanoyl-ACP + acyl carrier protein + Carbon dioxide | cytosol | 2.3.1.41 | HMPREF9205_RS08215 and HMPREF9205_RS08225 | -
8-methyl-3-oxo-decanoyl-ACPNADP+ oxidoreductase | 8-methyl-3-oxo-decanoyl-ACP + proton + Nicotinamide adenine dinucleotide phosphate - reduced ⇌ 8-methyl-3-hydroxy-decanoyl-ACP + Nicotinamide adenine dinucleotide phosphate | cytosol | 1.1.1.100 | HMPREF9205_RS05440 or HMPREF9205_RS04380 or HMPREF9205_RS03600 | -
8-methyl-3-hydroxy-decanoyl-ACP hydro-lyase | 8-methyl-3-hydroxy-decanoyl-ACP → 8-methyl-trans-dec-2-enoyl-ACP + Water | cytosol | 4.2.1.59 | - | -
8-methyl-trans-dec-2-enoyl-ACPNAD+ oxidoreductase (A-specific) | 8-methyl-trans-dec-2-enoyl-ACP + proton + Nicotinamide adenine dinucleotide - reduced → 8-methyl-decanoyl-ACP + Nicotinamide adenine dinucleotide | cytosol | 1.3.1.9 | HMPREF9205_RS04385 | -
8-methyl-decanoyl-ACPmalonyl-[acyl-carrier-protein] C-acyltransferase (decarboxylating) | 8-methyl-decanoyl-ACP + proton + Malonyl-[acyl-carrier protein] → 10-methyl-3-oxo-dodecanoyl-ACP + acyl carrier protein + Carbon dioxide | cytosol | 2.3.1.41 | HMPREF9205_RS08215 and HMPREF9205_RS08225 | -
10-methyl-3-oxo-dodecanoyl-ACPNADP+ oxidoreductase | 10-methyl-3-oxo-dodecanoyl-ACP + proton + Nicotinamide adenine dinucleotide phosphate - reduced ⇌ 10-methyl-3-hydroxy-dodecanoyl-ACP + Nicotinamide adenine dinucleotide phosphate | cytosol | 1.1.1.100 | HMPREF9205_RS03600 or HMPREF9205_RS04380 or HMPREF9205_RS05440 | -
10-methyl-3-hydroxy-dodecanoyl-ACP hydro-lyase | 10-methyl-3-hydroxy-dodecanoyl-ACP → 10-methyl-trans-dodec-2-enoyl-ACP + Water | cytosol | 4.2.1.59 | - | -
10-methyl-trans-dodec-2-enoyl-ACPNAD+ oxidoreductase (A-specific) | 10-methyl-trans-dodec-2-enoyl-ACP + proton + Nicotinamide adenine dinucleotide - reduced → 10-methyl-dodecanoyl-ACP + Nicotinamide adenine dinucleotide | cytosol | 1.3.1.9 | HMPREF9205_RS04385 | -
10-methyl-dodecanoyl-ACPmalonyl-[acyl-carrier-protein] C-acyltransferase (decarboxylating) | 10-methyl-dodecanoyl-ACP + proton + Malonyl-[acyl-carrier protein] → 12-methyl-3-oxo-tetra-decanoyl-ACP + acyl carrier protein + Carbon dioxide | cytosol | 2.3.1.41 | HMPREF9205_RS08215 and HMPREF9205_RS08225 | -
12-methyl-3-oxo-tetra-decanoyl-ACPNADP+ oxidoreductase | 12-methyl-3-oxo-tetra-decanoyl-ACP + proton + Nicotinamide adenine dinucleotide phosphate - reduced ⇌ 12-methyl-3-hydroxy-tetra-decanoyl-ACP + Nicotinamide adenine dinucleotide phosphate | cytosol | 1.1.1.100 | HMPREF9205_RS03600 or HMPREF9205_RS04380 or HMPREF9205_RS05440 | -
12-methyl-3-hydroxy-tetra-decanoyl-ACP hydro-lyase | 12-methyl-3-hydroxy-tetra-decanoyl-ACP → 12-methyl-trans-tetra-dec-2-enoyl-ACP + Water | cytosol | 4.2.1.59 | - | -
12-methyl-trans-tetra-dec-2-enoyl-ACPNAD+ oxidoreductase (A-specific) | 12-methyl-trans-tetra-dec-2-enoyl-ACP + proton + Nicotinamide adenine dinucleotide - reduced → 12-methyl-tetra-decanoyl-ACP + Nicotinamide adenine dinucleotide | cytosol | 1.3.1.9 | HMPREF9205_RS04385 | -
12-methyl-tetra-decanoyl-ACPmalonyl-[acyl-carrier-protein] C-acyltransferase (decarboxylating) | 12-methyl-tetra-decanoyl-ACP + proton + Malonyl-[acyl-carrier protein] → 14-methyl-3-oxo-hexa-decanoyl-ACP + acyl carrier protein + Carbon dioxide | cytosol | 2.3.1.41 | HMPREF9205_RS08215 and HMPREF9205_RS08225 | -
14-methyl-3-oxo-hexa-decanoyl-ACPNADP+ oxidoreductase | 14-methyl-3-oxo-hexa-decanoyl-ACP + proton + Nicotinamide adenine dinucleotide phosphate - reduced ⇌ 14-methyl-3-hydroxy-hexa-decanoyl-ACP + Nicotinamide adenine dinucleotide phosphate | cytosol | 1.1.1.100 | HMPREF9205_RS05440 or HMPREF9205_RS04380 or HMPREF9205_RS03600 | -
14-methyl-3-hydroxy-hexa-decanoyl-ACP hydro-lyase | 14-methyl-3-hydroxy-hexa-decanoyl-ACP → 14-methyl-trans-hexa-dec-2-enoyl-ACP + Water | cytosol | 4.2.1.59 | - | -
14-methyl-trans-hexa-dec-2-enoyl-ACPNAD+ oxidoreductase (A-specific) | 14-methyl-trans-hexa-dec-2-enoyl-ACP + proton + Nicotinamide adenine dinucleotide - reduced → 14-methyl-hexa-decanoyl-ACP + Nicotinamide adenine dinucleotide | cytosol | 1.3.1.9 | HMPREF9205_RS04385 | -
10-methyl-trans-undec-2-enoyl-ACPNAD+ oxidoreductase (A-specific) | 10-methyl-trans-undec-2-enoyl-ACP + proton + Nicotinamide adenine dinucleotide - reduced → 10-methyl-undecanoyl-ACP + Nicotinamide adenine dinucleotide | cytosol | 1.3.1.9 | HMPREF9205_RS04385 | -
10-methyl-undecanoyl-ACPmalonyl-[acyl-carrier-protein] C-acyltransferase (decarboxylating) | 10-methyl-undecanoyl-ACP + proton + Malonyl-[acyl-carrier protein] → 12-methyl-3-oxo-tridecanoyl-ACP + acyl carrier protein + Carbon dioxide | cytosol | 2.3.1.41 | HMPREF9205_RS08225 and HMPREF9205_RS08215 | -
12-methyl-3-oxo-tridecanoyl-ACPNADP+ oxidoreductase | 12-methyl-3-oxo-tridecanoyl-ACP + proton + Nicotinamide adenine dinucleotide phosphate - reduced ⇌ 12-methyl-3-hydroxy-tridecanoyl-ACP + Nicotinamide adenine dinucleotide phosphate | cytosol | 1.1.1.100 | HMPREF9205_RS05440 or HMPREF9205_RS04380 or HMPREF9205_RS03600 | -
12-methyl-trans-tridec-2-enoyl-ACPNAD+ oxidoreductase (A-specific) | 12-methyl-trans-tridec-2-enoyl-ACP + proton + Nicotinamide adenine dinucleotide - reduced → 12-methyl-tridecanoyl-ACP + Nicotinamide adenine dinucleotide | cytosol | 1.3.1.9 | HMPREF9205_RS04385 | -
12-methyl-tridecanoyl-ACPmalonyl-[acyl-carrier-protein] C-acyltransferase (decarboxylating) | 12-methyl-tridecanoyl-ACP + proton + Malonyl-[acyl-carrier protein] → 14-methyl-3-oxo-pentadecanoyl-ACP + acyl carrier protein + Carbon dioxide | cytosol | 2.3.1.41 | HMPREF9205_RS08215 and HMPREF9205_RS08225 | -
14-methyl-3-oxo-pentadecanoyl-ACPNADP+ oxidoreductase | 14-methyl-3-oxo-pentadecanoyl-ACP + proton + Nicotinamide adenine dinucleotide phosphate - reduced ⇌ 14-methyl-3-hydroxy-pentadecanoyl-ACP + Nicotinamide adenine dinucleotide phosphate | cytosol | 1.1.1.100 | HMPREF9205_RS03600 or HMPREF9205_RS04380 or HMPREF9205_RS05440 | -
14-methyl-trans-pentadec-2-enoyl-ACPNAD+ oxidoreductase (A-specific) | 14-methyl-trans-pentadec-2-enoyl-ACP + proton + Nicotinamide adenine dinucleotide - reduced → 14-methyl-pentadecanoyl-ACP + Nicotinamide adenine dinucleotide | cytosol | 1.3.1.9 | HMPREF9205_RS04385 | -
4-methyl-trans-pent-2-enoyl-ACPNAD+ oxidoreductase (A-specific) | 4-methyl-trans-pent-2-enoyl-ACP + proton + Nicotinamide adenine dinucleotide - reduced → 4-methyl-pentanoyl-ACP + Nicotinamide adenine dinucleotide | cytosol | 1.3.1.9 | HMPREF9205_RS04385 | -
4-methyl-pentanoyl-ACPmalonyl-[acyl-carrier-protein] C-acyltransferase (decarboxylating) | 4-methyl-pentanoyl-ACP + proton + Malonyl-[acyl-carrier protein] → 6-methyl-3-oxo-heptanoyl-ACP + acyl carrier protein + Carbon dioxide | cytosol | 2.3.1.41 | HMPREF9205_RS08225 and HMPREF9205_RS08215 | -
6-methyl-3-oxo-heptanoyl-ACPNADP+ oxidoreductase | 6-methyl-3-oxo-heptanoyl-ACP + proton + Nicotinamide adenine dinucleotide phosphate - reduced ⇌ 6-methyl-3-hydroxy-heptanoyl-ACP + Nicotinamide adenine dinucleotide phosphate | cytosol | 1.1.1.100 | HMPREF9205_RS04380 or HMPREF9205_RS05440 or HMPREF9205_RS03600 | -
6-methyl-trans-hept-2-enoyl-ACPNAD+ oxidoreductase (A-specific) | 6-methyl-trans-hept-2-enoyl-ACP + proton + Nicotinamide adenine dinucleotide - reduced → 6-methyl-heptanoyl-ACP + Nicotinamide adenine dinucleotide | cytosol | 1.3.1.9 | HMPREF9205_RS04385 | -
6-methyl-heptanoyl-ACPmalonyl-[acyl-carrier-protein] C-acyltransferase (decarboxylating) | 6-methyl-heptanoyl-ACP + proton + Malonyl-[acyl-carrier protein] → 8-methyl-3-oxo-nonanoyl-ACP + acyl carrier protein + Carbon dioxide | cytosol | 2.3.1.41 | HMPREF9205_RS08215 and HMPREF9205_RS08225 | -
8-methyl-3-oxo-nonanoyl-ACPNADP+ oxidoreductase | 8-methyl-3-oxo-nonanoyl-ACP + proton + Nicotinamide adenine dinucleotide phosphate - reduced ⇌ 8-methyl-3-hydroxy-nonanoyl-ACP + Nicotinamide adenine dinucleotide phosphate | cytosol | 1.1.1.100 | HMPREF9205_RS03600 or HMPREF9205_RS04380 or HMPREF9205_RS05440 | -
8-methyl-trans-non-2-enoyl-ACPNAD+ oxidoreductase (A-specific) | 8-methyl-trans-non-2-enoyl-ACP + proton + Nicotinamide adenine dinucleotide - reduced → 8-methyl-nonanoyl-ACP + Nicotinamide adenine dinucleotide | cytosol | 1.3.1.9 | HMPREF9205_RS04385 | -
8-methyl-nonanoyl-ACPmalonyl-[acyl-carrier-protein] C-acyltransferase (decarboxylating) | 8-methyl-nonanoyl-ACP + proton + Malonyl-[acyl-carrier protein] → 10-methyl-3-oxo-undecanoyl-ACP + acyl carrier protein + Carbon dioxide | cytosol | 2.3.1.41 | HMPREF9205_RS08225 and HMPREF9205_RS08215 | -
10-methyl-3-oxo-undecanoyl-ACPNADP+ oxidoreductase | 10-methyl-3-oxo-undecanoyl-ACP + proton + Nicotinamide adenine dinucleotide phosphate - reduced ⇌ 10-methyl-3-hydroxy-undecanoyl-ACP + Nicotinamide adenine dinucleotide phosphate | cytosol | 1.1.1.100 | HMPREF9205_RS04380 or HMPREF9205_RS05440 or HMPREF9205_RS03600 | -
3-hydroxyacyl-CoA dehydratase (3-hydroxybutanoyl-CoA) | (S)-3-hydroxybutanoyl-CoA(4-) ⇌ crotonoyl-CoA(4-) + Water | cytosol | 4.2.1.17 | WP_002515985.1 | -
3-hydroxyacyl-CoA dehydratase (3-hydroxyisobutyryl-CoA) | 2-Methylprop-2-enoyl-CoA + Water → (S)-3-Hydroxyisobutyryl-CoA | cytosol | 4.2.1.17 | WP_002515985.1 | -
3-hydroxyacyl-CoA dehydratase (3-hydroxyoctanoyl-CoA) | (S)-3-Hydroxyoctanoyl-CoA ⇌ Water + trans-Oct-2-enoyl-CoA | cytosol | 4.2.1.17 | WP_002515985.1 | -
3-hydroxyacyl-CoA dehydratase (3-hydroxydecanoyl-CoA) | (S)-3-Hydroxydecanoyl-CoA ⇌ trans-Dec-2-enoyl-CoA + Water | cytosol | 4.2.1.17 | WP_002515985.1 | -
3-hydroxyacyl-CoA dehydratase (3-hydroxydodecanoyl-CoA) | (S)-3-Hydroxydodecanoyl-CoA ⇌ trans-Dodec-2-enoyl-CoA + Water | cytosol | 4.2.1.17 | WP_002515985.1 | -
3-hydroxyacyl-CoA dehydratase (3-hydroxytetradecanoyl-CoA) | (S)-3-Hydroxytetradecanoyl-CoA ⇌ Water + trans-Tetradec-2-enoyl-CoA | cytosol | 4.2.1.17 | WP_002515985.1 | -
3-hydroxyacyl-CoA dehydratase (3-hydroxyhexadecanoyl-CoA) | (S)-3-Hydroxyhexadecanoyl-CoA ⇌ Water + trans-Hexadec-2-enoyl-CoA | cytosol | 4.2.1.17 | WP_002515985.1 | -
2-Methylprop-2-enoyl-CoA (2-Methylbut-2-enoyl-CoA) | 2-methylcrotonoyl-CoA(4-) + Water ⇌ (2S,3S)-3-hydroxy-2-methylbutanoyl-CoA(4-) | cytosol | 4.2.1.17 | WP_002515985.1 | -
Fatty-Acid- Coenzyme A Ligase (Tetradecanoate) | ATP + Coenzyme A + tetradecanoate (n-C14:0) → AMP + Diphosphate + Tetradecanoyl-CoA (n-C14:0CoA) | cytosol | 6.2.1.3 | HMPREF9205_RS05830 or HMPREF9205_RS04070 or HMPREF9205_RS02455 | -
C160 Fatty Acid Activation | ATP + Coenzyme A + Hexadecanoate (n-C16:0) → AMP + Palmitoyl-CoA (n-C16:0CoA) + Diphosphate | cytosol | 6.2.1.3 | HMPREF9205_RS02455 or HMPREF9205_RS05830 or HMPREF9205_RS04070 | -
Fatty-Acid- Coenzyme A Ligase (Hexadecenoate) | ATP + Coenzyme A + Hexadecenoate (n-C16:1) ⇌ AMP + Hexadecenoyl-CoA (n-C16:1CoA) + Diphosphate | cytosol | - | HMPREF9205_RS02455 or HMPREF9205_RS04070 or HMPREF9205_RS05830 | -
C180 Fatty Acid Activation | ATP + Coenzyme A + octadecanoate (n-C18:0) → AMP + Diphosphate + Stearoyl-CoA (n-C18:0CoA) | cytosol | 6.2.1.3 | HMPREF9205_RS02455 or HMPREF9205_RS05830 or HMPREF9205_RS04070 | -
C181 Fatty Acid Activation | ATP + Coenzyme A + octadecenoate (n-C18:1) → AMP + Octadecenoyl-CoA (n-C18:1CoA) + Diphosphate | cytosol | 6.2.1.3 | HMPREF9205_RS04070 or HMPREF9205_RS05830 or HMPREF9205_RS02455 | -
fatty-acid--CoA ligase (ANTEISO15) | ATP + Coenzyme A + Fatty acid (Anteiso-C15:0) ⇌ fa4coa,Anteiso-C15:0 CoA Anteisopentadecanoyl-CoA + AMP + Diphosphate | cytosol | 6.2.1.3 | HMPREF9205_RS02455 or HMPREF9205_RS04070 or HMPREF9205_RS05830 | -
fatty-acid--CoA ligase (ANTEISO17) | ATP + Coenzyme A + Fatty acid (Anteiso-C17:0) ⇌ fa12coa,Anteiso-C17:0 CoA Anteisoheptadecanoyl-CoA + AMP + Diphosphate | cytosol | 6.2.1.3 | HMPREF9205_RS02455 or HMPREF9205_RS04070 or HMPREF9205_RS05830 | -
fatty-acid--CoA ligase (ISO14) | ATP + Coenzyme A + Fatty acid (Iso-C14:0) ⇌ AMP + fa1coa,Iso-C14:0 CoA Isotetradecanoyl-CoA + Diphosphate | cytosol | 6.2.1.3 | HMPREF9205_RS05830 or HMPREF9205_RS04070 or HMPREF9205_RS02455 | -
fatty-acid--CoA ligase (ISO15) | ATP + Coenzyme A + Fatty acid (Iso-C15:0) ⇌ AMP + fa3coa,Iso-C15:0 CoA Isopentadecanoyl-CoA + Diphosphate | cytosol | 6.2.1.3 | HMPREF9205_RS02455 or HMPREF9205_RS05830 or HMPREF9205_RS04070 | -
fatty-acid--CoA ligase (ISO16) | ATP + Coenzyme A + Fatty acid (iso-C16:0) ⇌ AMP + fa6coa,Iso-C16:0 CoA Isohexadecanoyl-CoA + Diphosphate | cytosol | 6.2.1.3 | HMPREF9205_RS04070 or HMPREF9205_RS05830 or HMPREF9205_RS02455 | -
fatty-acid--CoA ligase (ISO17) | ATP + Coenzyme A + Fatty acid (Iso-C17:0) ⇌ AMP + fa11coa, Iso-C17:0 CoA Isoheptadecanoyl-CoA + Diphosphate | cytosol | 6.2.1.3 | HMPREF9205_RS02455 or HMPREF9205_RS05830 or HMPREF9205_RS04070 | -
beta-ketoacyl-ACP synthase | Acetyl-ACP + proton + Malonyl-[acyl-carrier protein] → acyl carrier protein + Acetoacetyl-ACP + Carbon dioxide | cytosol | 2.3.1.41 | HMPREF9205_RS08215 and HMPREF9205_RS08225 | -
3-oxoacyl-[acyl-carrier-protein] reductase (n-C4:0) | Acetoacetyl-ACP + proton + Nicotinamide adenine dinucleotide phosphate - reduced ⇌ (3R)-3-Hydroxyacyl-[acyl-carrier protein] + Nicotinamide adenine dinucleotide phosphate | cytosol | 1.1.1.100 | HMPREF9205_RS05440 or HMPREF9205_RS04380 or HMPREF9205_RS03600 | -
3-hydroxyacyl-[acyl-carrier-protein] dehydratase (n-C4:0) | (3R)-3-Hydroxyacyl-[acyl-carrier protein] → But-2-enoyl-[acyl-carrier protein] + Water | cytosol | 4.2.1.59 | - | -
enoyl-[acyl-carrier-protein] reductase (NADH) (n-C4:0) | But-2-enoyl-[acyl-carrier protein] + proton + Nicotinamide adenine dinucleotide - reduced → Butyryl-ACP (n-C4:0ACP) + Nicotinamide adenine dinucleotide | cytosol | 1.3.1.9 | HMPREF9205_RS04385 | -
3-oxoacyl-[acyl-carrier-protein] synthase (n-C6:0) | Butyryl-ACP (n-C4:0ACP) + proton + Malonyl-[acyl-carrier protein] → 3-Oxohexanoyl-[acyl-carrier protein] + acyl carrier protein + Carbon dioxide | cytosol | 2.3.1.41 | HMPREF9205_RS08215 and HMPREF9205_RS08225 | -
3-oxoacyl-[acyl-carrier-protein] reductase (n-C6:0) | 3-Oxohexanoyl-[acyl-carrier protein] + proton + Nicotinamide adenine dinucleotide phosphate - reduced ⇌ (R)-3-Hydroxyhexanoyl-[acyl-carrier protein] + Nicotinamide adenine dinucleotide phosphate | cytosol | 1.1.1.100 | HMPREF9205_RS04380 or HMPREF9205_RS05440 or HMPREF9205_RS03600 | -
3-hydroxyacyl-[acyl-carrier-protein] dehydratase (n-C6:0) | (R)-3-Hydroxyhexanoyl-[acyl-carrier protein] → Water + trans-Hex-2-enoyl-[acyl-carrier protein] | cytosol | 4.2.1.59 | - | -
enoyl-[acyl-carrier-protein] reductase (NADH) (n-C6:0) | proton + Nicotinamide adenine dinucleotide - reduced + trans-Hex-2-enoyl-[acyl-carrier protein] → Hexanoyl-ACP (n-C6:0ACP) + Nicotinamide adenine dinucleotide | cytosol | 1.3.1.9 | HMPREF9205_RS04385 | -
3-oxoacyl-[acyl-carrier-protein] synthase (n-C8:0) | proton + Hexanoyl-ACP (n-C6:0ACP) + Malonyl-[acyl-carrier protein] → 3-Oxooctanoyl-[acyl-carrier protein] + acyl carrier protein + Carbon dioxide | cytosol | 2.3.1.41 | HMPREF9205_RS08215 and HMPREF9205_RS08225 | -
3-oxoacyl-[acyl-carrier-protein] reductase (n-C8:0) | 3-Oxooctanoyl-[acyl-carrier protein] + proton + Nicotinamide adenine dinucleotide phosphate - reduced ⇌ (R)-3-Hydroxyoctanoyl-[acyl-carrier protein] + Nicotinamide adenine dinucleotide phosphate | cytosol | 1.1.1.100 | HMPREF9205_RS04380 or HMPREF9205_RS05440 or HMPREF9205_RS03600 | -
3-hydroxyacyl-[acyl-carrier-protein] dehydratase (n-C8:0) | (R)-3-Hydroxyoctanoyl-[acyl-carrier protein] → Water + trans-Oct-2-enoyl-[acyl-carrier protein] | cytosol | 4.2.1.59 | - | -
enoyl-[acyl-carrier-protein] reductase (NADH) (n-C8:0) | proton + Nicotinamide adenine dinucleotide - reduced + trans-Oct-2-enoyl-[acyl-carrier protein] → Nicotinamide adenine dinucleotide + Octanoyl-ACP (n-C8:0ACP) | cytosol | 1.3.1.9 | HMPREF9205_RS04385 | -
3-oxoacyl-[acyl-carrier-protein] synthase (n-C10:0) | proton + Malonyl-[acyl-carrier protein] + Octanoyl-ACP (n-C8:0ACP) → 3-Oxodecanoyl-[acyl-carrier protein] + acyl carrier protein + Carbon dioxide | cytosol | 2.3.1.41 | HMPREF9205_RS08225 and HMPREF9205_RS08215 | -
3-oxoacyl-[acyl-carrier-protein] reductase (n-C10:0) | 3-Oxodecanoyl-[acyl-carrier protein] + proton + Nicotinamide adenine dinucleotide phosphate - reduced ⇌ (R)-3-Hydroxydecanoyl-[acyl-carrier protein] + Nicotinamide adenine dinucleotide phosphate | cytosol | 1.1.1.100 | HMPREF9205_RS05440 or HMPREF9205_RS04380 or HMPREF9205_RS03600 | -
3-hydroxyacyl-[acyl-carrier-protein] dehydratase (n-C10:0) | (R)-3-Hydroxydecanoyl-[acyl-carrier protein] → Water + trans-Dec-2-enoyl-[acyl-carrier protein] | cytosol | 4.2.1.59 | - | -
enoyl-[acyl-carrier-protein] reductase (NADH) (n-C10:0) | proton + Nicotinamide adenine dinucleotide - reduced + trans-Dec-2-enoyl-[acyl-carrier protein] → Decanoyl-ACP (n-C10:0ACP) + Nicotinamide adenine dinucleotide | cytosol | 1.3.1.9 | HMPREF9205_RS04385 | -
3-oxoacyl-[acyl-carrier-protein] synthase (n-C12:0) | Decanoyl-ACP (n-C10:0ACP) + proton + Malonyl-[acyl-carrier protein] → 3-Oxododecanoyl-[acyl-carrier protein] + acyl carrier protein + Carbon dioxide | cytosol | 2.3.1.41 | HMPREF9205_RS08225 and HMPREF9205_RS08215 | -
3-oxoacyl-[acyl-carrier-protein] reductase (n-C12:0) | 3-Oxododecanoyl-[acyl-carrier protein] + proton + Nicotinamide adenine dinucleotide phosphate - reduced ⇌ (R)-3-Hydroxydodecanoyl-[acyl-carrier protein] + Nicotinamide adenine dinucleotide phosphate | cytosol | 1.1.1.100 | HMPREF9205_RS03600 or HMPREF9205_RS05440 or HMPREF9205_RS04380 | -
3-hydroxyacyl-[acyl-carrier-protein] dehydratase (n-C12:0) | (R)-3-Hydroxydodecanoyl-[acyl-carrier protein] → Water + trans-Dodec-2-enoyl-[acyl-carrier protein] | cytosol | 4.2.1.59 | - | -
enoyl-[acyl-carrier-protein] reductase (NADH) (n-C12:0) | proton + Nicotinamide adenine dinucleotide - reduced + trans-Dodec-2-enoyl-[acyl-carrier protein] → Dodecanoyl-ACP (n-C12:0ACP) + Nicotinamide adenine dinucleotide | cytosol | 1.3.1.9 | HMPREF9205_RS04385 | -
3-oxoacyl-[acyl-carrier-protein] synthase (n-C14:0) | Dodecanoyl-ACP (n-C12:0ACP) + proton + Malonyl-[acyl-carrier protein] → 3-Oxotetradecanoyl-[acyl-carrier protein] + acyl carrier protein + Carbon dioxide | cytosol | 2.3.1.41 | HMPREF9205_RS08225 and HMPREF9205_RS08215 | -
3-oxoacyl-[acyl-carrier-protein] reductase (n-C14:0) | 3-Oxotetradecanoyl-[acyl-carrier protein] + proton + Nicotinamide adenine dinucleotide phosphate - reduced ⇌ (R)-3-Hydroxytetradecanoyl-[acyl-carrier protein] + Nicotinamide adenine dinucleotide phosphate | cytosol | 1.1.1.100 | HMPREF9205_RS03600 or HMPREF9205_RS05440 or HMPREF9205_RS04380 | -
3-hydroxyacyl-[acyl-carrier-protein] dehydratase (n-C14:0) | (R)-3-Hydroxytetradecanoyl-[acyl-carrier protein] → Water + trans-Tetradec-2-enoyl-[acyl-carrier protein] | cytosol | 4.2.1.59 | - | -
enoyl-[acyl-carrier-protein] reductase (NADH) (n-C14:0) | proton + Nicotinamide adenine dinucleotide - reduced + trans-Tetradec-2-enoyl-[acyl-carrier protein] → Myristoyl-ACP (n-C14:0ACP) + Nicotinamide adenine dinucleotide | cytosol | 1.3.1.9 | HMPREF9205_RS04385 | -
3-oxoacyl-[acyl-carrier-protein] synthase (n-C16:0) | proton + Malonyl-[acyl-carrier protein] + Myristoyl-ACP (n-C14:0ACP) → 3-Oxohexadecanoyl-[acyl-carrier protein] + acyl carrier protein + Carbon dioxide | cytosol | 2.3.1.41 | HMPREF9205_RS08225 and HMPREF9205_RS08215 | -
3-oxoacyl-[acyl-carrier-protein] reductase (n-C16:0) | 3-Oxohexadecanoyl-[acyl-carrier protein] + proton + Nicotinamide adenine dinucleotide phosphate - reduced ⇌ R-3-hydroxypalmitoyl-[acyl-carrier protein] + Nicotinamide adenine dinucleotide phosphate | cytosol | 1.1.1.100 | HMPREF9205_RS04380 or HMPREF9205_RS05440 or HMPREF9205_RS03600 | -
3-hydroxyacyl-[acyl-carrier-protein] dehydratase (n-C16:0) | R-3-hydroxypalmitoyl-[acyl-carrier protein] → Water + trans-Hexadec-2-enoyl-[acyl-carrier protein] | cytosol | 4.2.1.59 | - | -
enoyl-[acyl-carrier-protein] reductase (NADH) (n-C16:0) | proton + Nicotinamide adenine dinucleotide - reduced + trans-Hexadec-2-enoyl-[acyl-carrier protein] → Nicotinamide adenine dinucleotide + Palmitoyl-ACP (n-C16:0ACP) | cytosol | 1.3.1.9 | HMPREF9205_RS04385 | -
3-oxoacyl-[acyl-carrier-protein] synthase (n-C18:0) | proton + Malonyl-[acyl-carrier protein] + Palmitoyl-ACP (n-C16:0ACP) → 3-Oxooctadecanoyl-[acyl-carrier protein] + acyl carrier protein + Carbon dioxide | cytosol | 2.3.1.41 | HMPREF9205_RS08225 and HMPREF9205_RS08215 | -
3-oxoacyl-[acyl-carrier-protein] reductase (n-C18:0) | 3-Oxooctadecanoyl-[acyl-carrier protein] + proton + Nicotinamide adenine dinucleotide phosphate - reduced ⇌ (R)-3-Hydroxyoctadecanoyl-[acyl-carrier protein] + Nicotinamide adenine dinucleotide phosphate | cytosol | 1.1.1.100 | HMPREF9205_RS03600 or HMPREF9205_RS05440 or HMPREF9205_RS04380 | -
3-hydroxyacyl-[acyl-carrier-protein] dehydratase (n-C18:0) | (R)-3-Hydroxyoctadecanoyl-[acyl-carrier protein] → Water + trans-octadec-2-enoyl-[acyl-carrier protein] | cytosol | 4.2.1.59 | - | -
enoyl-[acyl-carrier-protein] reductase (NADH) (n-C18:0) | proton + Nicotinamide adenine dinucleotide - reduced + trans-octadec-2-enoyl-[acyl-carrier protein] → Nicotinamide adenine dinucleotide + Octadecanoyl-ACP (n-C18:0ACP) | cytosol | 1.3.1.9 | HMPREF9205_RS04385 | -